SRR9205691.asm1 (Gibbons-Lab/2021_microbiome_course_data): Threonine and Lysine Metabolism
Organism: an organism or community that the file does not name
16 reactions and 21 genes.
The model file names no subsystems; reactions are grouped by the subsystem or pathway that their identifiers have in BiGG, VMH, KEGG or MetaCyc, so a group may be only a fragment of its pathway.

- L-Aspartate + ATP ⇌ 4-Phospho-L-aspartate + ADP in the cytosol. Aspartate kinase (EC 2.7.2.4), encoded by k141_58_68 or k141_68_127.
- L-Aspartate 4-semialdehyde + Nicotinamide adenine dinucleotide phosphate + Phosphate ⇌ 4-Phospho-L-aspartate + H+ + Nicotinamide adenine dinucleotide phosphate - reduced in the cytosol. Aspartate-semialdehyde dehydrogenase (EC 1.2.1.11), encoded by k141_58_79.
- L-Allo-threonine + Nicotinamide adenine dinucleotide phosphate ⇌ L-2-Amino-3-oxobutanoate + H+ + Nicotinamide adenine dinucleotide phosphate - reduced in the cytosol. L-allo-threonine dehydrogenase (EC 1.1.1.381), encoded by k141_60_165.
- L-Homoserine + Nicotinamide adenine dinucleotide phosphate ⇌ L-Aspartate 4-semialdehyde + H+ + Nicotinamide adenine dinucleotide phosphate - reduced in the cytosol. Homoserine dehydrogenase (NADPH) (EC 1.1.1.3), encoded by k141_58_68 or k141_68_127.
- L-Aspartate 4-semialdehyde + Pyruvate → 2,3-Dihydrodipicolinate + 2 H2O + H+ in the cytosol. Dihydrodipicolinate synthase, encoded by k141_31_161.
- 2,3-Dihydrodipicolinate + H+ + Nicotinamide adenine dinucleotide phosphate - reduced → Nicotinamide adenine dinucleotide phosphate + 2,3,4,5-Tetrahydrodipicolinate in the cytosol. Dihydrodipicolinate reductase (NADPH) (EC 1.3.1.26), encoded by k141_68_176.
- H2O + Succinyl-CoA + 2,3,4,5-Tetrahydrodipicolinate → Coenzyme A + N-Succinyl-2-L-amino-6-oxoheptanedioate in the cytosol. Tetrahydrodipicolinate succinylase (EC 2.3.1.117), encoded by k141_26_18 or k141_58_66.
- 2-Oxoglutarate + N-Succinyl-LL-2,6-diaminoheptanedioate ⇌ L-Glutamate + N-Succinyl-2-L-amino-6-oxoheptanedioate in the cytosol. Succinyldiaminopimelate transaminase (EC 2.6.1.17), encoded by k141_26_40 or k141_31_30 or k141_45_134 or k141_60_83 or k141_68_159.
- ATP + L-Homoserine → ADP + H+ + O-Phospho-L-homoserine in the cytosol. Homoserine kinase (EC 2.7.1.39), encoded by k141_41_31.
- H2O + O-Phospho-L-homoserine → Phosphate + L-Threonine in the cytosol. Threonine synthase (EC 4.2.3.1), encoded by k141_26_11 or k141_41_30.
- L-Threonine → Acetaldehyde + Glycine in the cytosol. Threonine aldolase (EC 4.1.2.48, 4.1.2.5), encoded by k141_26_58.
- H2O + L-Threonine O-3-phosphate → Phosphate + L-Threonine in the periplasm. Phospho-L-threonine phosphatase (periplasmic) (EC 3.1.3), encoded by k141_33_44.
- H2O + N-Succinyl-LL-2,6-diaminoheptanedioate → LL-2,6-Diaminoheptanedioate + Succinate in the cytosol. Succinyl-diaminopimelate desuccinylase (EC 3.5.1.18), encoded by k141_68_20.
- LL-2,6-Diaminoheptanedioate ⇌ Meso-2,6-Diaminoheptanedioate in the cytosol. Diaminopimelate epimerase (EC 5.1.1.7), encoded by k141_54_22.
- Meso-2,6-Diaminoheptanedioate + H+ → CO2 + L-Lysine in the cytosol. Diaminopimelate decarboxylase (EC 4.1.1.20), encoded by k141_68_70.
- L-Allo-threonine → Acetaldehyde + Glycine in the cytosol. L-allo-Threonine Aldolase, encoded by k141_26_58.

Genes: k141_58_79, k141_58_68, k141_68_127, k141_60_165, k141_68_70, k141_54_22, k141_68_176, k141_31_161, k141_41_31, k141_33_44, k141_68_20, k141_26_40, k141_31_30, k141_45_134, k141_60_83, k141_68_159, k141_26_18, k141_58_66, k141_26_58, k141_26_11, k141_41_30